Cofactor and Prosthetic Group Biosynthesis in Saccharomyces cerevisiae S288C
Subsystem of 160422_test (tlawrence3/Tasmanian-Devil), a genome-scale metabolic model of Saccharomyces cerevisiae S288C. It holds 26 reactions and 17 genes.
The model file names no subsystems; reactions are grouped by the subsystem or pathway that their identifiers have in BiGG, VMH, KEGG or MetaCyc, so a group may be only a fragment of its pathway.

1. Chorismate pyruvate lyase, EC 4.1.3.40
   chorismate -> 4_Hydroxybenzoate + Pyruvate  (cytosol)

2. Dihydrofolate synthase, EC 6.3.2.12, 6.3.2.17
   ATP + Dihydropteroate + L_Glutamate -> ADP + 7 8 Dihydrofolate + H + Phosphate  (cytosol)

3. Gamma-glutamylcysteine synthetase, EC 6.3.2.2
   ATP + L_Cysteine + L_Glutamate -> ADP + gamma L Glutamyl L cysteine + H + Phosphate  (cytosol)
   Genes: GSH1 [YJL101C]

4. Glutathione synthetase, EC 6.3.2.3
   ATP + gamma L Glutamyl L cysteine + Glycine -> ADP + Reduced_glutathione + H + Phosphate  (cytosol)
   Genes: GSH2 [YOL049W]

5. GTP cyclohydrolase I, EC 3.5.4.16
   GTP + H2O -> 2 Amino 4 hydroxy 6 erythro 1 2 3 trihydroxypropyl dihydropteridine triphosphate + Formate + H  (cytosol)
   Genes: FOL2 [YGR267C]

6. Dihydroneopterin triphosphate pyrophosphatase, EC 3.6.1.67
   2 Amino 4 hydroxy 6 erythro 1 2 3 trihydroxypropyl dihydropteridine triphosphate + H2O -> Dihydroneopterin_monophosphate + H + Diphosphate  (cytosol)

7. Dihydroneopterin monophosphate dephosphorylase, EC 3.6.1, 3.6.1.-
   Dihydroneopterin_monophosphate + H2O -> Dihydroneopterin + Phosphate  (cytosol)
   Genes: GET3 [YDL100C]

8. Isopentenyl-diphosphate D-isomerase, EC 5.3.3.2
   Isopentenyl_diphosphate <-> Dimethylallyl_diphosphate  (cytosol)
   Genes: IDI1 [YPL117C]

9. Dimethylallyltranstransferase, EC 2.5.1.1
   Dimethylallyl_diphosphate + Isopentenyl_diphosphate -> Geranyl_diphosphate + Diphosphate  (cytosol)
   Genes: ERG20 [YJL167W]

10. Geranyltranstransferase, EC 2.5.1.10
   Geranyl_diphosphate + Isopentenyl_diphosphate -> Farnesyl_diphosphate + Diphosphate  (cytosol)
   Genes: ERG20 [YJL167W]

11. NAD kinase, EC 2.7.1.23
   ATP + NAD+ -> ADP + H + NADP+  (cytosol)
   Genes: UTR1 [YJR049C] or YEF1 [YEL041W] or POS5 [YPL188W]

12. NADP phosphatase, EC 3.1.3.-, 3.1.3.1, 3.1.3.2
   H2O + NADP+ -> NAD+ + Phosphate  (cytosol)

13. Pantothenate kinase, EC 2.7.1.33
   ATP + R Pantothenate -> D 4 Phosphopantothenate + ADP + H  (cytosol)
   Genes: CAB1 [YDR531W]

14. Phosphopantothenate-cysteine ligase, EC 6.3.2.5
   D 4 Phosphopantothenate + CTP + L_Cysteine -> N R 4 Phosphopantothenoyl L cysteine + CMP + H + Diphosphate  (cytosol)

15. Phosphopantothenoylcysteine decarboxylase, EC 4.1.1.36
   N R 4 Phosphopantothenoyl L cysteine + H -> CO2 + Pantetheine 4 phosphate  (cytosol)

16. Pantetheine-phosphate adenylyltransferase, EC 2.7.7.3
   ATP + H + Pantetheine 4 phosphate -> Dephospho_CoA + Diphosphate  (cytosol)

17. Dephospho-CoA kinase, EC 2.7.1.24
   ATP + Dephospho_CoA -> ADP + Coenzyme_A + H  (cytosol)

18. Porphobilinogen synthase, EC 4.2.1.24
   2 5 Amino 4 oxopentanoate -> 2 H2O + H + Porphobilinogen  (cytosol)
   Genes: HEM2 [YGL040C]

19. Hydroxymethylbilane synthase, EC 2.5.1.61, 4.3.1.8
   H2O + 4 Porphobilinogen -> Hydroxymethylbilane + 4 Ammonium  (cytosol)
   Genes: HEM3 [YDL205C]

20. Uroporphyrinogen-III synthase, EC 4.2.1.75
   Hydroxymethylbilane -> H2O + Uroporphyrinogen_III  (cytosol)
   Genes: HEM4 [YOR278W]

21. Uroporphyrinogen decarboxylase (uroporphyrinogen III), EC 4.1.1.37
   4 H + Uroporphyrinogen_III -> 4 CO2 + Coproporphyrinogen_III  (cytosol)
   Genes: HEM12 [YDR047W]

22. Coproporphyrinogen oxidase (O2 required), EC 1.3.3.3
   Coproporphyrinogen_III + 2 H + O2 -> 2 CO2 + 2 H2O + Protoporphyrinogen_IX  (cytosol)
   Genes: HEM13 [YDR044W]

23. Riboflavin kinase, EC 2.7.1.26
   ATP + Riboflavin -> ADP + FMN + H  (cytosol)
   Genes: FMN1 [YDR236C]

24. FMN adenylyltransferase, EC 2.7.7.2
   ATP + FMN + H -> FAD + Diphosphate  (cytosol)
   Genes: FAD1 [YDL045C]

25. Hypothetical enyme, EC 3.1.3.74
   H2O + Pyridoxamine 5 phosphate -> Phosphate + Pyridoxamine  (cytosol)

26. Pyridoxamine kinase, EC 2.7.1.35
   ATP + Pyridoxamine -> ADP + H + Pyridoxamine 5 phosphate  (cytosol)

Genes: HEM13, ERG20, GET3, FAD1, GSH1, GSH2, FOL2, HEM3, IDI1, UTR1, YEF1, POS5, CAB1, HEM2, FMN1, HEM4, HEM12